Sulfur metabolism in an organism or community that the file does not name
Subsystem of Model Exported from COBRA Toolbox (emilpaulitz/PCM), a genome-scale metabolic model of an organism or community that the file does not name. It holds 5 reactions and 9 genes.

reaction | equation | compartment | EC | gene rule | PMID
O3-acetyl-L-serine:hydrogen-sulfide 2-amino-2-carboxyethyltransferase; | Hydrosulfide + O-Acetyl-L-serine → Acetate + Cysteine | chloroplast | 2.5.1.47 | LOC100272829 or LOC100280321 or LOC103651084 or lcl_NC_050098.1_prot_NP_001140754.1_1140 or lcl_NC_050098.1_prot_XP_020405140.1_1141 or lcl_NC_050103.1_prot_NP_001146719.1_260 | -
adenylylsulfate sulfohydrolase | H2O, water + Adenosine 5-phosphosulfate → Adenosine 5-monophosphate + Sulfate + 2 H+, proton | chloroplast | 3.6.2.1 | lcl_NC_050096.1_prot_NP_001241703.1_2063 | -
ATP:adenylylsulfate 3'-phosphotransferase | Adenosine 5-triphosphate + 3 H+, proton + Adenosine 5-phosphosulfate → Adenosine 5-diphosphate + 3'-Phosphoadenylyl sulfate | chloroplast | 2.7.1.25 | LOC100193315 | -
O4-succinyl-L-homoserine:hydrogen sulfide S-(3-amino-3-carboxypropyl)transferase; | H+, proton + Hydrosulfide + O-Succinyl-L-homoserine → Homocysteine + Succinate | chloroplast | 2.5.1.48 | LOC100191523 | -
succinyl-CoA:L-homoserine O-succinyltransferase | Homoserine + Succinyl-CoA ⇌ Coenzyme A + 4 H+, proton + O-Succinyl-L-homoserine | chloroplast | 2.3.1.46 | unknown gene | -